Path2Models BMID000000140336: Lysine biosynthesis
Organism: Methanohalobium evestigatum (strain DSM 3721 / OCM 161 / Z-7303)
20 reactions and 30 genes.
The model assigns no subsystems; reactions are grouped by the KEGG pathway of their KEGG reaction, so a group may be only a fragment of its pathway. Arrows are two-way because the pipeline did not curate directions.

1. ATP:L-aspartate 4-phosphotransferase (MNXR861_i), EC 2.7.2.4
   ATP + L-aspartate(1-) <-> 4-phosphonato-L-aspartic acid(2-) + ADP  (intracellular)
   Genes: METEV_RS10155 [Metev_2027] or MetaCyc_GHG3_260_MONOMER or MetaCyc_GHG3_331_MONOMER or MetaCyc_GHG3_2081_MONOMER

2. L-Aspartate-4-semialdehyde:NADP+ oxidoreductase (phosphorylating) (MNXR832_i), EC 1.2.1.11
   H(+) + 4-phosphonato-L-aspartic acid(2-) + NADPH <-> L-aspartate 4-semialdehyde + NADP(+) + phosphate  (intracellular)
   Genes: asd [Metev_2211] or MetaCyc_GHG3_2267_MONOMER

3. L-Homoserine:NAD+ oxidoreductase (MNXR3044_i), EC 1.1.1.3
   H(+) + NADH(2-) + L-aspartate 4-semialdehyde <-> L-homoserine zwitterion + NAD(+)  (intracellular)
   Genes: METEV_RS04420 [Metev_0891]

4. L-homoserine:NADP+ oxidoreductase (MNXR3045_i), EC 1.1.1.3
   H(+) + L-aspartate 4-semialdehyde + NADPH <-> L-homoserine zwitterion + NADP(+)  (intracellular)
   Genes: METEV_RS04420 [Metev_0891] or MetaCyc_GHG3_914_MONOMER

5. 2,3,4,5-Tetrahydrodipicolinate:NADP+ oxidoreductase (MNXR1556_i), EC 1.3.1.26
   H(+) + NADPH + (S)-2,3-dihydrodipicolinate <-> (S)-2,3,4,5-tetrahydrodipicolinate(2-) + NADP(+)  (intracellular)
   Genes: dapB [Metev_1681]

6. LL-2,6-diaminoheptanedioate:2-oxoglutarate aminotransferase (MNXR33992_i), EC 2.6.1.83
   H(+) + H2O + (S)-2,3,4,5-tetrahydrodipicolinate(2-) + L-glutamate <-> 2-oxoglutarate + (2S,6S)-2,6-diaminopimelic acid dizwitterion  (intracellular)
   Genes: METEV_RS07920 [Metev_1591] or MetaCyc_GHG3_1626_MONOMER

7. LL-2,6-Diaminoheptanedioate 2-epimerase (MNXR1432_i), EC 5.1.1.7
   (2S,6S)-2,6-diaminopimelic acid dizwitterion <-> meso-2,6-diaminopimelic acid dizwitterion  (intracellular)
   Genes: dapF [Metev_0484] or MetaCyc_GHG3_497_MONOMER

8. meso-2,6-diaminoheptanedioate carboxy-lyase (L-lysine-forming) (MNXR1430_i), EC 4.1.1.20
   H(+) + meso-2,6-diaminopimelic acid dizwitterion <-> CO(2) + L-lysinium(1+)  (intracellular)
   Genes: lysA [Metev_1609] or MetaCyc_GHG3_1644_MONOMER

9. (1R,2S)-1-hydroxybutane-1,2,4-tricarboxylate:NAD+ oxidoreductase (decarboxylating) (MNXR8389_i), EC 1.1.1.286, 1.1.1.87
   NAD(+) + (1R,2S)-homoisocitrate <-> NADH(2-) + CO(2) + 2-oxoadipate(2-)  (intracellular)
   Genes: METEV_RS06530 [Metev_1314]

10. 2,3,4,5-Tetrahydrodipicolinate:NAD+ oxidoreductase (MNXR15595_i), EC 1.3.1.26
   H(+) + NADH(2-) + (S)-2,3-dihydrodipicolinate <-> (S)-2,3,4,5-tetrahydrodipicolinate(2-) + NAD(+)  (intracellular)
   Genes: dapB [Metev_1681]

11. MNXR61308_i
   H2O + (3R)-3-methyl-D-ornithyl-N(6)-L-lysine + NAD(+) <-> H(+) + NADH(2-) + NH4(+) + (2R,3R)-3-methylglutamyl-5-semialdehyde-N6-lysine  (intracellular)
   Genes: pylD [Metev_0935]

12. R04336 (MNXR15641_i), EC 3.5.99.-
   H(+) + H2O + (S)-2,3,4,5-tetrahydrodipicolinate(2-) <-> (S)-2-amino-6-oxopimelate  (intracellular)

13. MNXR61307_i
   ATP + (3R)-3-methyl-D-ornithine + L-lysinium(1+) <-> (3R)-3-methyl-D-ornithyl-N(6)-L-lysine + products-of-ATP-breakdown  (intracellular)
   Genes: pylC [Metev_0936]

14. (2R,3R)-3-methylornithine synthase (MNXR61306_i), EC 5.4.99.-, 5.4.99.58
   L-lysinium(1+) <-> (3R)-3-methyl-D-ornithine  (intracellular)
   Genes: pylB [Metev_0937]

15. N6-Acetyl-LL-2,6-diaminoheptanedioate amidohydrolase (MNXR6536_i), EC 3.5.1.47
   acetate + (2S,6S)-2,6-diaminopimelic acid dizwitterion <-> N-acetyl-LL-2,6-diaminopimelate(1-) + H2O  (intracellular)
   Genes: MetaCyc_GHG3_1494_MONOMER

16. N-Succinyl-L-2,6-diaminoheptanedioate:2-oxoglutarate amino-transferase (MNXR32377_i), EC 2.6.1.17
   L-2-succinylamino-6-oxoheptanedioate(3-) + L-glutamate <-> N-(3-carboxylatopropionyl)-LL-2,6-diaminopimelate(2-) + 2-oxoglutarate  (intracellular)
   Genes: METEV_RS10385 [Metev_2072]

17. acetyl-CoA:2-oxoglutarate C-acetyltransferase (thioester-hydrolysing, carboxymethyl forming) (MNXR2925_i), EC 2.3.3.14, 4.1.3.21
   H2O + 2-oxoglutarate + acetyl-CoA(4-) <-> H(+) + (2R)-homocitrate + CoA  (intracellular)
   Genes: METEV_RS02160 [Metev_0432] or MetaCyc_GHG3_41_MONOMER or MetaCyc_GHG3_758_MONOMER

18. 2-Hydroxybutane-1,2,4-tricarboxylate hydro-lyase (MNXR3441_i), EC 4.2.1.114, 4.2.1.36, 4.2.1.79
   H2O + but-1-ene-1,2,4-tricarboxylate <-> (2R)-homocitrate  (intracellular)
   Genes: METEV_RS00440 [Metev_0083] or METEV_RS06825 [Metev_1371] or acnA [Metev_1459]

19. L-aspartate-4-semialdehyde hydro-lyase [adding pyruvate and cyclizing; (2S,4S)-4-hydroxy-2,3,4,5-tetrahydrodipicolinate-forming] (MNXR61396_i), EC 4.3.3.-, 4.3.3.7
   pyruvate + L-aspartate 4-semialdehyde <-> H(+) + H2O + (4S)-4-hydroxy-2,3,4,5-tetrahydro-(2S)-dipicolinate  (intracellular)
   Genes: dapA [Metev_1682] or MetaCyc_GHG3_1719_MONOMER

20. Homoisocitrate hydro-lyase (MNXR2911_i), EC 4.2.1.114, 4.2.1.36
   H2O + but-1-ene-1,2,4-tricarboxylate <-> (1R,2S)-homoisocitrate  (intracellular)
   Genes: METEV_RS00440 [Metev_0083] or METEV_RS06825 [Metev_1371] or MetaCyc_GHG3_1826_MONOMER

Genes: METEV_RS10155, MetaCyc_GHG3_260_MONOMER, MetaCyc_GHG3_331_MONOMER, MetaCyc_GHG3_2081_MONOMER, asd, MetaCyc_GHG3_2267_MONOMER, METEV_RS04420, MetaCyc_GHG3_914_MONOMER, METEV_RS07920, MetaCyc_GHG3_1626_MONOMER, dapA, MetaCyc_GHG3_1719_MONOMER, dapB, METEV_RS10385, dapF, MetaCyc_GHG3_497_MONOMER, lysA, MetaCyc_GHG3_1644_MONOMER, METEV_RS06530, METEV_RS00440, METEV_RS06825, MetaCyc_GHG3_1826_MONOMER, METEV_RS02160, MetaCyc_GHG3_41_MONOMER, MetaCyc_GHG3_758_MONOMER, acnA, pylC, pylD, pylB, MetaCyc_GHG3_1494_MONOMER